Nucleotide interconversion in Escherichia coli KTE130
Subsystem of AGORA2 Escherichia coli KTE130, a genome-scale metabolic model of Escherichia coli KTE130, version 2.01. It holds 87 reactions and 76 genes.

1. 2,3-Cyclic UMP 3-nucleotidohydrolase (23PDE2), EC 3.1.4.16
   2,3-cyclic UMP(1-) + H2O → 3-UMP(2-) + H+  (cytosol)
   Genes: A1YG_RS22920
   MetaNetX MNXR34

2. 2,3-Cyclic CMP 3-nucleotidohydrolase (23PDE4), EC 3.1.4.16
   2,3-Cyclic CMP + H2O → 3-cmp + H+  (cytosol)
   Genes: A1YG_RS22920
   MetaNetX MNXR35

3. 2,3-Cyclic AMP 3-nucleotidohydrolase (23PDE7), EC 3.1.4.16
   2,3-Cyclic AMP + H2O → 3-AMP(2-) + H+  (cytosol)
   Genes: A1YG_RS22920
   MetaNetX MNXR36

4. 2,3-Cyclic GMP 3-nucleotidohydrolase (23PDE9), EC 3.1.4.16
   2,3-Cyclic GMP + H2O → 3-GMP + H+  (cytosol)
   Genes: A1YG_RS22920
   MetaNetX MNXR37

5. Adenylate Kinase (ADK1), EC 2.7.4.3
   AMP + ATP ⇌ 2 ADP  (cytosol)
   Genes: 1182715.3.1073_17.peg
   Rhea 12976; KEGG R00127; MetaNetX MNXR95450

6. Adentylate Kinase (GTP) (ADK3), EC 2.7.4.10, 2.7.4.4
   AMP + GTP ⇌ ADP + GDP  (cytosol)
   Genes: 1182715.3.1073_17.peg
   MetaNetX MNXR95452

7. Adenylate Cyclase (ADNCYC), EC 4.6.1.1
   ATP → 3,5-cyclic AMP(1-) + Diphosphate  (cytosol)
   Genes: (WP_016248143.1 or A1YG_RS04760 or A1YG_RS00975) or (A1YG_RS00975 or A1YG_RS04760 or WP_016248143.1)
   Rhea 15392; KEGG R00089; MetaNetX MNXR95444

8. 3, 5-Cyclic-Nucleotide Phosphodiesterase (PDE1), EC 3.1.4.17, 3.1.4.53
   3,5-cyclic AMP(1-) + H2O → AMP + H+  (cytosol)
   Genes: A1YG_RS04870
   Rhea 25280; KEGG R00191; MetaNetX MNXR95886

9. ADPribose Diphosphatase (ADPRDP), EC 3.6.1.13
   ADPribose + H2O → AMP + 2 H+ + alpha-D-Ribose 5-phosphate  (cytosol)
   Genes: A1YG_RS04860 or WP_000917117.1
   MetaNetX MNXR95480

10. AMP nucleosidase (AMPN), EC 3.2.2.4
   AMP + H2O → Adenine + alpha-D-Ribose 5-phosphate  (cytosol)
   Genes: A1YG_RS10705 or WP_001060232.1
   MetaNetX MNXR68363

11. adenine deaminase (ADD), EC 3.5.4.2
   Adenine + H2O + H+ → Hypoxanthine + Ammonium  (cytosol)
   Genes: A1YG_RS01640 or WP_001065718.1
   Rhea 23691; KEGG R01244; MetaNetX MNXR95443

12. hypoxanthine dehydrogenase (HXAND), EC 1.17.1.4
   H2O + Hypoxanthine + NAD+ → H+ + NADH + Xanthine  (cytosol)
   Genes: A1YG_RS19800 or A1YG_RS06140 or A1YG_RS06135 or A1YG_RS06130
   Rhea 24673; KEGG R01768; MetaNetX MNXR100747

13. Purine-Nucleoside Phosphorylase (Xanthosine) (PUNP7), EC 2.4.2.-, 2.4.2.1
   phosphate + xanthosine ⇌ alpha-D-Ribose 1-phosphate + Xanthine  (cytosol)
   Genes: A1YG_RS22130 or A1YG_RS08525 or (WP_000084573.1 or WP_000224877.1)
   Rhea 27641; KEGG R02297; MetaNetX MNXR103349

14. Purine-Nucleoside Phosphorylase (Adenosine) (PUNP1), EC 2.4.2.1
   Adenosine + phosphate ⇌ Adenine + alpha-D-Ribose 1-phosphate  (cytosol)
   Genes: A1YG_RS22130 or A1YG_RS08525 or (WP_000084573.1 or WP_000224877.1)
   Rhea 27645; KEGG R01561; MetaNetX MNXR103343

15. Ap4A hydrolase (AP4AH), EC 3.6.1.41
   P(1),P(4)-bis(5-adenosyl) tetraphosphate(4-) + H2O → 2 ADP + 2 H+  (cytosol)
   Genes: A1YG_RS21805
   MetaNetX MNXR734

16. 3, 5-Bisphosphate Nucleotidase (BPNT), EC 3.1.3.7, 3.1.3.97
   H2O + adenosine 3,5-bismonophosphate(4-) → AMP + phosphate  (cytosol)
   Genes: A1YG_RS22915 or WP_001241872.1
   Rhea 10043; KEGG R00188; MetaNetX MNXR96321

17. 3,5-Cyclic-nucleotide 5-nucleotidohydrolase (CNNH)
   3,5-Cyclic nucleotide + H2O ⇌ Nucleoside 5-phosphate  (cytosol)
   Genes: A1YG_RS04870

18. ATPcytidine 5-Phosphotransferase (CYTDK1), EC 2.7.1.213, 2.7.1.48
   ATP + Cytidine → ADP + CMP + H+  (cytosol)
   Genes: A1YG_RS10380 or WP_001295424.1 or (A1YG_RS06500 or WP_000808393.1)
   Rhea 24677; KEGG R00513; MetaNetX MNXR97041

19. cytidine kinase (GTP) (CYTDK2), EC 2.7.1.213, 2.7.1.48
   Cytidine + GTP → CMP + GDP + H+  (cytosol)
   Genes: A1YG_RS10380 or WP_001295424.1 or (WP_000808393.1 or A1YG_RS06500)
   Rhea 28165; KEGG R00517; MetaNetX MNXR97042

20. Cytidylate Kinase (CMP) (CYTK1), EC 2.7.4.14, 2.7.4.25
   ATP + CMP ⇌ ADP + CDP  (cytosol)
   Genes: WP_000125016.1 or A1YG_RS16615
   Rhea 11603; KEGG R00512; MetaNetX MNXR97047

21. adenylate kinase (CTP) (ADK5)
   AMP + CTP ⇌ ADP + CDP  (cytosol)
   Genes: 1182715.3.1073_17.peg

22. Nucleoside-Diphosphate Kinase (ATP:CDP) (NDPK3), EC 2.7.4.6
   ATP + CDP ⇌ ADP + CTP  (cytosol)
   Genes: A1YG_RS07740 or WP_000963837.1
   Rhea 25240; KEGG R00570; MetaNetX MNXR101936

23. dCTP deaminase (DCTPD2), EC 3.5.4.13
   CTP + H2O + H+ → Ammonium + UTP  (cytosol)
   Genes: WP_001234777.1 or A1YG_RS10385
   MetaNetX MNXR82167

24. CTP Synthase (NH3) (CTPS1), EC 6.3.4.2
   ATP + Ammonium + UTP → ADP + CTP + 2 H+ + phosphate  (cytosol)
   Genes: A1YG_RS06615 or (WP_000207680.1 or A1YG_RS04170)
   Rhea 16600; KEGG R00571; MetaNetX MNXR96944

25. ribonucleoside-triphosphate reductase (CTP) (RNTR3), EC 1.17.4.2
   CTP + Reduced thioredoxin → dCTP + H2O + Oxidized thioredoxin  (cytosol)
   Genes: A1YG_RS22820
   KEGG R02022; MetaNetX MNXR104076

26. adenylate kinase (dCTP) (ADK8)
   AMP + dCTP ⇌ ADP + dCDP  (cytosol)
   Genes: 1182715.3.1073_17.peg

27. Cytidylate Kinase (dCMP) (CYTK2), EC 2.7.4.13, 2.7.4.14, 2.7.4.25
   ATP + dCMP ⇌ ADP + dCDP  (cytosol)
   Genes: A1YG_RS16615 or WP_000125016.1
   Rhea 25097; KEGG R01665; MetaNetX MNXR97053

28. Nucleoside-Diphosphate Kinase (ATP:dCDP) (NDPK7), EC 2.7.4.6
   ATP + dCDP ⇌ ADP + dCTP  (cytosol)
   Genes: A1YG_RS07740 or WP_000963837.1
   Rhea 27681; KEGG R02326; MetaNetX MNXR101939

29. dCTP deaminase (DCTPD), EC 3.5.4.13
   dCTP + H2O + H+ → dUTP + Ammonium  (cytosol)
   Genes: WP_001234777.1 or A1YG_RS10385
   Rhea 22683; KEGG R02325; MetaNetX MNXR97201

30. adenylate kinase (dUTP) (ADK11)
   AMP + dUTP ⇌ ADP + dUDP  (cytosol)
   Genes: 1182715.3.1073_17.peg

31. Nucleoside-Diphosphate Kinase (ATP:dUDP) (NDPK6), EC 2.7.4.6
   ATP + dUDP ⇌ ADP + dUTP  (cytosol)
   Genes: A1YG_RS07740 or WP_000963837.1
   Rhea 28585; KEGG R02331; MetaNetX MNXR101938

32. ATP:dUMP Phosphotransferase (URIDK3), EC 3.2.1.18
   ATP + dUMP ⇌ ADP + dUDP  (cytosol)
   Genes: A1YG_RS23810 or WP_001336365.1 or A1YG_RS01730
   MetaNetX MNXR70065

33. UTPcytidine 5-phosphotransferase (CYTDK4), EC 2.7.1.48
   Cytidine + UTP → CMP + H+ + UDP  (cytosol)
   Genes: A1YG_RS10380 or WP_001295424.1 or (A1YG_RS06500 or WP_000808393.1)
   MetaNetX MNXR73672

34. Nucleoside-Diphosphate Kinase (ATP:UDP) (NDPK2), EC 2.7.4.6
   ATP + UDP ⇌ ADP + UTP  (cytosol)
   Genes: 1182715.3.3443_16.peg
   Rhea 25101; KEGG R00156; MetaNetX MNXR101935

35. ribonucleoside-triphosphate reductase (UTP) (RNTR4), EC 1.17.4.2
   Reduced thioredoxin + UTP → dUTP + H2O + Oxidized thioredoxin  (cytosol)
   Genes: A1YG_RS22820
   KEGG R02023; MetaNetX MNXR104079

36. Uridine triphosphate:AMP phosphotransferase (UTPATPT), EC 2.7.4.10
   AMP + UTP ⇌ ADP + UDP  (cytosol)
   Genes: 1182715.3.1073_17.peg
   MetaNetX MNXR73615

37. Ribonucleoside-Diphosphate Reductase (CDP) (RNDR3), EC 1.17.4.1
   CDP + Reduced thioredoxin → dCDP + H2O + Oxidized thioredoxin  (cytosol)
   Genes: A1YG_RS09315 or (A1YG_RS07140 and A1YG_RS07130 and A1YG_RS07135) or A1YG_RS09320
   KEGG R02024; MetaNetX MNXR104064

38. Deoxyguanylate Kinase (dGMP:ATP) (DGK1), EC 2.7.4.12, 2.7.4.13, 2.7.4.8
   ATP + dGMP ⇌ ADP + dGDP  (cytosol)
   Genes: (A1YG_RS23810 or WP_001336365.1 or A1YG_RS01730) or (A1YG_RS23810 or A1YG_RS01730 or WP_001336365.1)
   Rhea 12700; KEGG R02090; MetaNetX MNXR97320

39. adenylate kinase (dGTP) (ADK9)
   AMP + dGTP ⇌ ADP + dGDP  (cytosol)
   Genes: 1182715.3.1073_17.peg

40. Nucleoside-Diphosphate Kinase (ATP:dGDP) (NDPK5), EC 2.7.4.6
   ATP + dGDP ⇌ ADP + dGTP  (cytosol)
   Genes: A1YG_RS07740 or WP_000963837.1
   Rhea 27693; KEGG R01857; MetaNetX MNXR96118

41. Nucleoside triphosphate tripolyhydrolase (NTPTP1), EC 3.1.5.1
   dGTP + H2O → Deoxyguanosine + triphosphate(5-)  (cytosol)
   Genes: WP_000057067.1
   MetaNetX MNXR69563

42. adenylate kinase (Inorganic triphosphate) (ADK2), EC 2.7.4.3
   AMP + triphosphate(5-) ⇌ ADP + Diphosphate  (cytosol)
   Genes: A1YG_RS18920 or WP_001220233.1
   MetaNetX MNXR480

43. Deoxyuridine Kinase (ATP:Deoxyuridine) (DURIK1), EC 2.7.1.145, 2.7.1.21
   ATP + Deoxyuridine → ADP + dUMP + H+  (cytosol)
   Genes: (A1YG_RS15135 or WP_000068077.1) or WP_001173673.1
   Rhea 28209; KEGG R02099; MetaNetX MNXR97817

44. Thymidylate Synthase (TMDS), EC 2.1.1.45
   dUMP + 5,10-Methylenetetrahydrofolate → 7,8-Dihydrofolate + dTMP  (cytosol)
   Genes: 1182715.3.3730_20.peg
   KEGG R02101; MetaNetX MNXR104889

45. DTMP Kinase (DTMPK), EC 2.7.4.12, 2.7.4.13, 2.7.4.9
   ATP + dTMP → ADP + dTDP  (cytosol)
   Genes: WP_001257000.1 or A1YG_RS15705
   Rhea 13520; KEGG R02094; MetaNetX MNXR97804

46. adenylate kinase (dTTP) (ADK10)
   AMP + dTTP ⇌ ADP + dTDP  (cytosol)
   Genes: 1182715.3.1073_17.peg

47. Nucleoside-Diphosphate Kinase (ATP:dTDP) (NDPK4), EC 2.7.4.6
   ATP + dTDP ⇌ ADP + dTTP  (cytosol)
   Genes: A1YG_RS07740 or WP_000963837.1
   Rhea 27685; KEGG R02093; MetaNetX MNXR101937

48. Deoxyuridine Phosphorylase (DURIPP), EC 2.4.2.1, 2.4.2.2, 2.4.2.3, 2.4.2.4
   Deoxyuridine + phosphate ⇌ 2-Deoxy-D-ribose 1-phosphate + uracil  (cytosol)
   Genes: A1YG_RS22130 or (WP_000224877.1 or WP_000084573.1)
   Rhea 22827; KEGG R02484; MetaNetX MNXR97818

49. guanosine-5-triphosphate,3-diphosphate diphosphatase (GTPDPDP), EC 3.6.1.40
   Guanosine 3-diphosphate 5-triphosphate + H2O → H+ + phosphate + Guanosine 3,5-bis(diphosphate)  (cytosol)
   Genes: A1YG_RS01115 or WP_001295254.1
   MetaNetX MNXR69191

50. guanosine-3,5-bis(diphosphate) 3-diphosphatase (PPGPPDP), EC 3.1.7.2
   H2O + Guanosine 3,5-bis(diphosphate) → GDP + Diphosphate  (cytosol)
   Genes: A1YG_RS01720 or A1YG_RS06595
   MetaNetX MNXR69771

51. Inosine hydrolase (INSH), EC 3.2.2.8
   H2O + Inosine → Hypoxanthine + D-ribose  (cytosol)
   Genes: (A1YG_RS21905 or A1YG_RS09675) or WP_001114529.1
   MetaNetX MNXR69281

52. Nucleoside-Diphosphate Kinase (ATP:GDP) (NDPK1), EC 2.7.4.6
   ATP + GDP ⇌ ADP + GTP  (cytosol)
   Genes: A1YG_RS07740 or WP_000963837.1
   Rhea 27689; KEGG R00330; MetaNetX MNXR96119

53. Nucleoside-Diphosphate Kinase (ATP:DIDP) (NDPK10), EC 2.7.4.6
   ATP + dIDP ⇌ ADP + dITP(4-)  (cytosol)
   Genes: WP_000963837.1
   Rhea 30942; KEGG R03530; MetaNetX MNXR101934

54. ATP:nucleoside-phosphate phosphotransferase (NPPH)
   ATP + Nucleoside phosphate ⇌ ADP + Nucleoside diphosphate  (cytosol)
   Genes: A1YG_RS01730 or WP_001336365.1 or A1YG_RS23810

55. 5-Nucleotidase (dAMP) (NTD6), EC 3.1.3.5, 3.1.3.89
   dAMP(2-) + H2O → 2-deoxyadenosine + phosphate  (cytosol)
   Genes: A1YG_RS18890
   Rhea 29374; KEGG R02088; MetaNetX MNXR102036

56. Deoxyadenosine Deaminase (DADA), EC 3.5.4.4
   2-deoxyadenosine + H2O + H+ → Deoxyinosine + Ammonium  (cytosol)
   Genes: WP_000567490.1 or A1YG_RS13075
   Rhea 28193; KEGG R02556; MetaNetX MNXR97076

57. 5-Nucleotidase (AMP) (NTD7), EC 3.1.3.5
   AMP + H2O → Adenosine + phosphate  (cytosol)
   Genes: A1YG_RS18890
   Rhea 29378; KEGG R00183; MetaNetX MNXR102037

58. Adenosine Kinase (ADNK1), EC 2.7.1.20, 2.7.1.74
   Adenosine + ATP → ADP + AMP + H+  (cytosol)
   Genes: A1YG_RS21550 or WP_001269520.1
   Rhea 20827; KEGG R00185; MetaNetX MNXR95456

59. 5-Nucleotidase (dGMP) (NTD8), EC 3.1.3.5, 3.1.3.89
   dGMP + H2O → Deoxyguanosine + phosphate  (cytosol)
   Genes: A1YG_RS18890
   Rhea 29382; KEGG R01968; MetaNetX MNXR102038

60. 3, 5-Cyclic-Nucleotide Phosphodiesterase (PDE4), EC 3.1.4.17, 3.1.4.35
   3,5-cyclic GMP(1-) + H2O → GMP + H+  (cytosol)
   Genes: A1YG_RS04870
   Rhea 16960; KEGG R01234; MetaNetX MNXR100078

61. Guanylate Kinase (GMP:ATP) (GK1), EC 2.7.4.8
   ATP + GMP ⇌ ADP + GDP  (cytosol)
   Genes: (A1YG_RS01730 or WP_001336365.1 or A1YG_RS23810) or (A1YG_RS23810 or A1YG_RS01730 or WP_001336365.1)
   Rhea 20783; KEGG R00332; MetaNetX MNXR100144

62. guanylate kinase (GMPdATP) (GK2), EC 2.7.4.8
   dATP + GMP ⇌ dADP + GDP  (cytosol)
   Genes: A1YG_RS01730 or WP_001336365.1 or A1YG_RS23810
   MetaNetX MNXR69139

63. adenylate kinase (dATP) (ADK7)
   AMP + dATP ⇌ ADP + dADP  (cytosol)
   Genes: 1182715.3.1073_17.peg

64. Nucleoside-Diphosphate Kinase (ATP:dADP) (NDPK8), EC 2.7.4.6
   ATP + dADP ⇌ ADP + dATP  (cytosol)
   Genes: A1YG_RS07740 or WP_000963837.1
   Rhea 27677; KEGG R01137; MetaNetX MNXR101940

65. ATP:AMP Phosphotransferase Ec:2.7.4.11 (r0345)
   ATP + dAMP(2-) ⇌ ADP + dADP  (cytosol)
   Genes: A1YG_RS18920 or WP_001220233.1
   MetaNetX MNXR68634

66. GMP Reductase (GMPR), EC 1.7.1.7
   GMP + 2 H+ + NADPH → IMP + NADP+ + Ammonium  (cytosol)
   Genes: 1182715.3.589.peg
   Rhea 17188; KEGG R01134; MetaNetX MNXR100382

67. Adenylosuccinate Synthase (ADSS), EC 6.3.4.4
   L-aspartate + GTP + IMP → N6-(1,2-Dicarboxyethyl)-AMP + GDP + 2 H+ + phosphate  (cytosol)
   Genes: 1182715.3.248.peg
   Rhea 15756; KEGG R01135; MetaNetX MNXR95495

68. IMP Dehydrogenase (IMPD), EC 1.1.1.205
   H2O + IMP + NAD+ → H+ + NADH + Xanthosine 5-phosphate  (cytosol)
   Genes: 1182715.3.3431_19.peg
   Rhea 11711; KEGG R01130; MetaNetX MNXR100830

69. GMP Synthase (GMPS2), EC 6.3.5.2
   ATP + L-glutamine + H2O + Xanthosine 5-phosphate → AMP + L-glutamate + GMP + 2 H+ + Diphosphate  (cytosol)
   Genes: 1182715.3.3432_17.peg
   Rhea 11683; KEGG R01231; MetaNetX MNXR100384

70. 5-Nucleotidase (GMP) (NTD9), EC 3.1.3.5
   GMP + H2O → Guanosine + phosphate  (cytosol)
   Genes: A1YG_RS18890
   Rhea 27717; KEGG R01227; MetaNetX MNXR100381

71. Guanosine ribohydrolase (GNNUC), EC 3.2.2.1
   Guanosine + H2O → Guanine + D-ribose  (cytosol)
   Genes: A1YG_RS09675 or A1YG_RS21905
   MetaNetX MNXR69180

72. guanosine kinase (GSNK), EC 2.7.1.73
   ATP + Guanosine → ADP + GMP + H+  (cytosol)
   Genes: A1YG_RS18905
   MetaNetX MNXR2817

73. Guanosine Aminohydrolase (r1384), EC 3.5.4.15
   Guanosine + H2O + H+ ⇌ Ammonium + xanthosine  (cytosol)
   Genes: A1YG_RS10530
   KEGG R02145; MetaNetX MNXR105466

74. Xanthosine hydrolase (XTSNH), EC 3.2.2.8
   H2O + xanthosine → D-ribose + Xanthine  (cytosol)
   Genes: A1YG_RS21905 or A1YG_RS09675
   MetaNetX MNXR70077

75. 5-Nucleotidase (XMP) (NTD10), EC 3.1.3.5
   H2O + Xanthosine 5-phosphate → phosphate + xanthosine  (cytosol)
   Genes: A1YG_RS18890
   Rhea 28533; KEGG R02719; MetaNetX MNXR102029

76. Ribonucleoside-Diphosphate Reductase (ADP) (RNDR1), EC 1.17.4.1
   ADP + Reduced thioredoxin → dADP + H2O + Oxidized thioredoxin  (cytosol)
   Genes: A1YG_RS09315 or (A1YG_RS07135 and A1YG_RS07130 and A1YG_RS07140) or A1YG_RS09320
   KEGG R02017; MetaNetX MNXR104060

77. Ribonucleoside-Diphosphate Reductase (GDP) (RNDR2), EC 1.17.4.1
   GDP + Reduced thioredoxin → dGDP + H2O + Oxidized thioredoxin  (cytosol)
   Genes: A1YG_RS09315 or (A1YG_RS07130 and A1YG_RS07140 and A1YG_RS07135) or A1YG_RS09320
   KEGG R02019; MetaNetX MNXR104062

78. Ribonucleoside-Diphosphate Reductase (UDP) (RNDR4), EC 1.17.4.1
   Reduced thioredoxin + UDP → dUDP + H2O + Oxidized thioredoxin  (cytosol)
   Genes: A1YG_RS09315 or (A1YG_RS07135 and A1YG_RS07140 and A1YG_RS07130) or A1YG_RS09320
   KEGG R02018; MetaNetX MNXR104066

79. ribonucleoside-triphosphate reductase (ATP) (RNTR1), EC 1.17.4.2
   ATP + Reduced thioredoxin → dATP + H2O + Oxidized thioredoxin  (cytosol)
   Genes: A1YG_RS22820
   KEGG R02014; MetaNetX MNXR104070

80. ribonucleoside-triphosphate reductase (GTP) (RNTR2), EC 1.17.4.2
   GTP + Reduced thioredoxin → dGTP + H2O + Oxidized thioredoxin  (cytosol)
   Genes: A1YG_RS22820
   KEGG R02020; MetaNetX MNXR104073

81. Sulfate Adenylyltransferase (SADT), EC 2.7.7.4
   ATP + H+ + sulfate → 5-adenylyl sulfate(2-) + Diphosphate  (cytosol)
   Genes: 1182715.3.3648_9.peg or 1182715.3.3649_10.peg
   KEGG R00529; MetaNetX MNXR104240

82. Adenylyl-Sulfate Kinase (ADSK), EC 2.7.1.25
   5-adenylyl sulfate(2-) + ATP → ADP + H+ + Phosphoadenosine phosphosulfate  (cytosol)
   Genes: 1182715.3.3647.peg
   Rhea 24155; KEGG R00509; MetaNetX MNXR95159

83. 3, 5-Bisphosphate Nucleotidase (Paps) (BPNT2), EC 3.1.3.7
   H2O + Phosphoadenosine phosphosulfate → 5-adenylyl sulfate(2-) + phosphate  (cytosol)
   Genes: WP_001241872.1
   KEGG R00508; MetaNetX MNXR96322

84. Thymidine Kinase (ATP:Thymidine) (TMDK1), EC 2.7.1.145, 2.7.1.21
   ATP + Thymidine → ADP + dTMP + H+  (cytosol)
   Genes: (WP_000068077.1 or A1YG_RS15135) or WP_001173673.1
   KEGG R01567; MetaNetX MNXR104885

85. UMP Kinase (UMPK), EC 2.7.4.14, 2.7.4.22, 2.7.4.4
   ATP + UMP ⇌ ADP + UDP  (cytosol)
   Genes: (WP_001220233.1 or A1YG_RS18920) or (WP_001336365.1 or A1YG_RS01730 or A1YG_RS23810)
   KEGG R00158; MetaNetX MNXR105118

86. ITPcytidine 5-phosphotransferase (CYTDK3), EC 2.7.4.14
   Cytidine + ITP(3-) → CMP + H+ + IDP(3-)  (cytosol)
   Genes: (A1YG_RS16615 or WP_000125016.1) or (WP_000808393.1 or A1YG_RS06500)
   MetaNetX MNXR73711

87. Nucleoside-Diphosphate Kinase (ATP:IDP) (NDPK9), EC 2.7.4.6
   ATP + IDP(3-) ⇌ ADP + ITP(3-)  (cytosol)
   Genes: A1YG_RS07740 or WP_000963837.1
   Rhea 30350; KEGG R00722; MetaNetX MNXR101941

Genes: A1YG_RS22920, A1YG_RS01640, WP_001065718.1, 1182715.3.1073_17.peg, A1YG_RS18920, WP_001220233.1, WP_016248143.1, A1YG_RS04760, A1YG_RS00975, A1YG_RS21550, WP_001269520.1, A1YG_RS04860, WP_000917117.1, 1182715.3.3647.peg, 1182715.3.248.peg, A1YG_RS10705, WP_001060232.1, A1YG_RS21805, A1YG_RS22915, WP_001241872.1, A1YG_RS04870, A1YG_RS06615, WP_000207680.1, A1YG_RS04170, A1YG_RS10380, WP_001295424.1, A1YG_RS06500, WP_000808393.1, A1YG_RS16615, WP_000125016.1, WP_000567490.1, A1YG_RS13075, WP_001234777.1, A1YG_RS10385, A1YG_RS23810, WP_001336365.1, A1YG_RS01730, WP_001257000.1, A1YG_RS15705, A1YG_RS15135, WP_000068077.1, WP_001173673.1, A1YG_RS22130, WP_000224877.1, WP_000084573.1, 1182715.3.589.peg, 1182715.3.3432_17.peg, A1YG_RS09675, A1YG_RS21905, A1YG_RS18905, A1YG_RS01115, WP_001295254.1, A1YG_RS19800, A1YG_RS06140, A1YG_RS06135, A1YG_RS06130, 1182715.3.3431_19.peg, WP_001114529.1, A1YG_RS07740, WP_000963837.1, 1182715.3.3443_16.peg, A1YG_RS18890, WP_000057067.1, A1YG_RS01720, A1YG_RS06595, A1YG_RS08525, A1YG_RS09315, A1YG_RS07135, A1YG_RS07130, A1YG_RS07140, A1YG_RS09320, A1YG_RS22820, 1182715.3.3648_9.peg, 1182715.3.3649_10.peg, 1182715.3.3730_20.peg, A1YG_RS10530